AGORA2 Streptococcus agalactiae GB00300: Galactose metabolism
Organism: Streptococcus agalactiae GB00300
8 reactions and 14 genes.

1. 2-dehydro-3-deoxy-6-phosphogalactonate aldolase, EC 4.1.2.21
   2-Dehydro-3-deoxy-D-galactonate 6-phosphate <-> Glyceraldehyde 3-phosphate + Pyruvate  (cytosol)
   Genes: WP_000358073.1 or SAG0324_RS116775
   MetaNetX MNXR55208

2. Tagatose-bisphosphate aldolase, EC 4.1.2.40
   D-Tagatose 1,6-biphosphate <-> Dihydroxyacetone phosphate + Glyceraldehyde 3-phosphate  (cytosol)
   Genes: SAG0324_RS121490
   MetaNetX MNXR51075

3. galactose-6-phosphate isomerase, EC 5.3.1.26
   6-Phospho-D-galactose <-> D-Tagatose 6-phosphate  (cytosol)
   Genes: SAG0324_RS121505 or SAG0324_RS121500
   MetaNetX MNXR55526

4. Galactokinase, EC 2.7.1.6
   ATP + D-Galactose -> ADP + D-galactopyranose 1-phosphate + H+  (cytosol)
   Genes: SAG0324_RS122040 or WP_000136464.1
   MetaNetX MNXR32659

5. Galactose-1-Phosphate Uridylyltransferase, EC 2.7.7.10, 2.7.7.64
   D-galactopyranose 1-phosphate + H+ + UTP <-> Diphosphate + UDP-D-galactose(2-)  (cytosol)
   Genes: SAG0324_RS122045 or WP_000978441.1 or SAG0324_RS120905
   Rhea 14212; KEGG R00502; MetaNetX MNXR100014

6. UDPglucose 4-Epimerase, EC 5.1.3.2
   UDPglucose <-> UDP-D-galactose(2-)  (cytosol)
   Genes: SAG0324_RS121465 or SAG0324_RS122050
   KEGG R00291; MetaNetX MNXR105057

7. UDPglucose-Hexose-1-Phosphate Uridylyltransferase, EC 2.7.7.12
   D-galactopyranose 1-phosphate + UDPglucose <-> D-Glucose 1-phosphate + UDP-D-galactose(2-)  (cytosol)
   KEGG R00955; MetaNetX MNXR105090

8. UTP-Glucose-1-Phosphate Uridylyltransferase, EC 2.7.7.9
   D-Glucose 1-phosphate + H+ + UTP <-> Diphosphate + UDPglucose  (cytosol)
   Genes: galU [WP_000868271.1] or SAG0324_RS119060
   MetaNetX MNXR69105

Genes: WP_000358073.1, SAG0324_RS116775, SAG0324_RS121505, SAG0324_RS121500, SAG0324_RS122040, WP_000136464.1, SAG0324_RS122045, WP_000978441.1, SAG0324_RS120905, galU, SAG0324_RS119060, SAG0324_RS121490, SAG0324_RS121465, SAG0324_RS122050